One subsystem of SRR9222279.asm1 (Gibbons-Lab/2021_microbiome_course_data), a genome-scale metabolic model of an organism or community that the file does not name: 23 reactions.
The model file names no subsystems; reactions are grouped by the subsystem or pathway that their identifiers have in BiGG, VMH, KEGG or MetaCyc, so a group may be only a fragment of its pathway.

1. 1,4-alpha-D-glucan transport via diffusion (extracellular to periplasm) irreversible, EC 2.4.1.161
   1,4-alpha-D-glucan [extracellular space] → 1,4-alpha-D-glucan [periplasm]
   MetaNetX MNXR94694

2. Adenosine transport via diffusion (extracellular to periplasm)
   Adenosine [extracellular space] ⇌ Adenosine [periplasm]
   MetaNetX MNXR95460

3. Cellulose export system
   Cellulose (n=4 repeating units) [periplasm] → Cellulose (n=4 repeating units) [extracellular space]

4. Cinnamic acid transport  diffusion  extra organism
   Trans-Cinnamate [extracellular space] ⇌ Trans-Cinnamate [periplasm]

5. Fe-enterobactin transport via ton system (extracellular)
   Fe-enterobactin [extracellular space] + H+ [periplasm] → Fe-enterobactin [periplasm] + H+ [cytosol]
   MetaNetX MNXR99549

6. S 3 Hydroxyacetylthio acid transport diffusion C40  extracellularperiplasm
   3 Hydroxy 4 acetylthiobutanoic acid [periplasm] ⇌ 3 Hydroxy 4 acetylthiobutanoic acid [extracellular space]

7. Bicarbonate transport via diffusion (extracellular to periplasm)
   Bicarbonate [extracellular space] ⇌ Bicarbonate [periplasm]
   Rhea 28695, 28696; MetaNetX MNXR100484

8. Maltohexaose transport via diffusion (extracellular to periplasm) irreversible
   Maltohexaose [extracellular space] → Maltohexaose [periplasm]
   MetaNetX MNXR101354

9. MaltoseMaltotriose transport via diffusion (extracellular to periplasm) irreversible
   Maltose [extracellular space] → Maltose [periplasm]
   Rhea 33171, 33172; MetaNetX MNXR101364

10. R 3 Hydroxy acid transport diffusion C100  extracellular to periplasm
   3 hydroxydecanoic acid [periplasm] ⇌ 3 hydroxydecanoic acid [extracellular space]

11. R 3 Hydroxy acid transport diffusion C140  extracellularperiplasm
   3 Hydroxytetradecanoic acid [periplasm] ⇌ 3 Hydroxytetradecanoic acid [extracellular space]

12. R 3 Hydroxy acid transport diffusion C141  extracellularperiplasm
   3 hydroxy cis myristol 7 en [periplasm] ⇌ 3 hydroxy cis myristol 7 en [extracellular space]

13. R 3 Hydroxy acid transport diffusion C50  extracellular to periplasm
   3 Hydroxypentanoic acid [periplasm] ⇌ 3 Hydroxypentanoic acid [extracellular space]

14. R 3 Hydroxy acid transport diffusion C60  extracellular to periplasm
   3 hydroxyhexanoic acid [periplasm] ⇌ 3 hydroxyhexanoic acid [extracellular space]

15. R 3 Hydroxy acid transport diffusion C80  extracellular to periplasm
   3 hydroxyoctanoic acid [periplasm] ⇌ 3 hydroxyoctanoic acid [extracellular space]

16. R 3 Hydroxyphenyl acid transport diffusion C100  extracellularperiplasm
   3 Hydroxy 10 phenyldecanoic acid [periplasm] ⇌ 3 Hydroxy 10 phenyldecanoic acid [extracellular space]

17. R 3 Hydroxyphenyl acid transport diffusion C40  extracellularperiplasm
   3 Hydroxyphenylbutanoic acid [periplasm] ⇌ 3 Hydroxyphenylbutanoic acid [extracellular space]

18. R 3 Hydroxyphenyl acid transport diffusion C50  extracellularperiplasm
   3 Hydroxy 5 phenylpentanoic acic [periplasm] ⇌ 3 Hydroxy 5 phenylpentanoic acic [extracellular space]

19. R 3 Hydroxyphenyl acid transport diffusion C60  extracellularperiplasm
   3 Hydroxy 6 phenylhexanoic acid [periplasm] ⇌ 3 Hydroxy 6 phenylhexanoic acid [extracellular space]

20. R 3 Hydroxyphenyl acid transport diffusion C80  extracellularperiplasm
   3 Hydroxy 8 phenyloctanoic acid [periplasm] ⇌ 3 Hydroxy 8 phenyloctanoic acid [extracellular space]

21. R 3 Hydroxyacetylthio acid transport diffusion C60  extracellularperiplasm
   3 Hydroxy 6acetylthiohexanoic acid [periplasm] ⇌ 3 Hydroxy 6acetylthiohexanoic acid [extracellular space]

22. Salmochelin S4 Fe III transport via ton system extracellular
   H+ [periplasm] + Salmochelin-S4-Fe-III [extracellular space] → H+ [cytosol] + Salmochelin-S4-Fe-III [periplasm]
   MetaNetX MNXR104258

23. Uridine transport via diffusion (extracellular to periplasm)
   Uridine [extracellular space] ⇌ Uridine [periplasm]
   MetaNetX MNXR105165

Subsystem: Transport, Outer Membrane